One subsystem of Model Exported from COBRA Toolbox (emilpaulitz/PCM), a genome-scale metabolic model of an organism or community that the file does not name: 8 reactions and 15 genes.

- 2-Phosphoglycerate <=> H2O, water + Phosphoenolpyruvate in the chloroplast. 2-phospho-D-glycerate hydro-lyase (phosphoenolpyruvate-forming) (EC 4.2.1.11), encoded by ATYo_0_1G66420. Rhea 10164, 10165; KEGG R00658; MetaNetX MNXR97932.
- H2O, water + CO2, carbon dioxide + Ribulose 1,5-bisphosphate => 2 H+, proton + 2 3-Phosphoglycerate + rubisco carboxylation/oxygenation constraint in the chloroplast. RuBisCO (EC 4.1.1.39), encoded by (ATYo_0_1G59880 and AtCg00490) or (ATYo_0_5G38050 and AtCg00490) or (ATYo_0_5G38060 and AtCg00490). Rhea 23124, 23125; KEGG R00024; MetaNetX MNXR191185.
- D-Fructose 6-phosphate + Glyceraldehyde 3-phosphate <=> 2 H+, proton + Xylulose 5-phosphate + Erythrose 4-phosphate in the chloroplast. D-Fructose 6-phosphate:D-glyceraldehyde-3-phosphate glycolaldehyde transferase (EC 2.2.1.1), encoded by ATYo_0_2G43730 or ATYo_0_3G55460. Rhea 27626, 27627; KEGG R01067; MetaNetX MNXR106812.
- 2 H+, proton + Glyceraldehyde 3-phosphate + Sedoheptulose 7-phosphate <=> D-Fructose 6-phosphate + Erythrose 4-phosphate in the chloroplast. sedoheptulose-7-phosphate:D-glyceraldehyde-3-phosphate glyceronetransferase (EC 2.2.1.2), encoded by ATYo_0_5G21180. Rhea 17053, 17054; KEGG R08575; MetaNetX MNXR112107.
- Adenosine 5-diphosphate + Phosphoenolpyruvate + H+, proton => Adenosine 5-triphosphate + Pyruvate in the chloroplast. Pyr kinase (EC 2.7.1.40), encoded by (ATYo_0_1G39180 and ATYo_0_3G32130) or (ATYo_0_3G32130 and ATYo_0_5G51760). Rhea 18157, 18158; KEGG R00200; MetaNetX MNXR103371.
- Adenosine 5-triphosphate + Ribulose 5-phosphate => Adenosine 5-diphosphate + H+, proton + Ribulose 1,5-bisphosphate in the chloroplast. Ru5P kinase (EC 2.7.1.19), encoded by ATYo_0_1G38810. Rhea 19365, 19366; KEGG R01523; MetaNetX MNXR191166.
- Ribulose 5-phosphate <=> Xylulose 5-phosphate in the chloroplast. D-Ribulose-5-phosphate 3-epimerase (EC 5.1.3.1), encoded by ATYo_0_5G60060. Rhea 13677, 13678; KEGG R01529; MetaNetX MNXR104083.
- 2-Phosphoglycerate <=> 3-Phosphoglycerate in the chloroplast. D-phosphoglycerate 2,3-phosphomutase (EC 5.4.2.11, 5.4.2.12), encoded by ATYo_0_1G30790 or ATYo_0_1G70230. Rhea 15901, 15902; KEGG R01518; MetaNetX MNXR102547.

Genes: ATYo_0_1G66420, ATYo_0_2G43730, ATYo_0_3G55460, ATYo_0_1G30790, ATYo_0_1G70230, ATYo_0_5G60060, ATYo_0_5G21180, ATYo_0_1G39180, ATYo_0_3G32130, ATYo_0_5G51760, ATYo_0_1G59880, AtCg00490, ATYo_0_5G38050, ATYo_0_5G38060, ATYo_0_1G38810

Subsystem: MetaCyc:Rubisco shunt